Pathway: Taurine and hypotaurine metabolism - Streptococcus pneumoniae TCH8431/19A (serotype 19A)
KEGG pathway snc00430
Organism: Streptococcus pneumoniae TCH8431/19A (serotype 19A) (Prokaryotes > Bacteria > Bacilli > Streptococcus)
Derived from the reference map by orthology, which does not show that the pathway is active here.
Only part of this genome's gene assignments is listed here.
Class: Metabolism > Metabolism of other amino acids

## Phosphate acetyltransferase-acetate kinase pathway, acetyl-CoA => acetate (module M00579, complete in this genome)
1) Acetyl-CoA <=> Acetyl phosphate. Acetyl-CoA + Orthophosphate <=> CoA + Acetyl phosphate (R00230, EC 2.3.1.8). Catalysed by phosphate acetyltransferase: pta (HMPREF0837_11383).
2) Acetyl phosphate <=> Acetate. ATP + Acetate <=> ADP + Acetyl phosphate (R00315, EC 2.7.2.1). Catalysed by acetate kinase: ackA (HMPREF0837_10040).

## Modules complete in this genome
* Phosphate acetyltransferase-acetate kinase pathway, acetyl-CoA => acetate (M00579)
